One subsystem of ModelinRefCondition_mgdg161_c (bgoli/cbmpy-dev), a genome-scale metabolic model of an organism or community that the file does not name: 19 reactions.
The model file names no subsystems; reactions are grouped by the subsystem or pathway that their identifiers have in BiGG, VMH, KEGG or MetaCyc, so a group may be only a fragment of its pathway.

1. UDPglucose--hexose-1-phosphate uridylyltransferase, EC 2.7.7.12
   alpha-D-Galactose 1-phosphate + UDPglucose <-> UDPgalactose + D-Glucose 1-phosphate  (cytosol)

2. phosphoglucomutase, EC 5.4.2.2, 5.4.2.5, 5.4.2.8
   D-Glucose 1-phosphate <-> D-Glucose 6-phosphate  (cytosol)

3. UDPglucose 4-epimerase, EC 5.1.3.2
   UDPglucose <-> UDPgalactose  (cytosol)

4. lacaldehyde reductase (S-propane-1,2-diol forming), EC 1.1.1.77
   H+ + Nicotinamide adenine dinucleotide - reduced + L-Lactaldehyde <-> Nicotinamide adenine dinucleotide + (S)-Propane-1,2-diol  (cytosol)

5. D-fructokinase // D-fructose(D-mannose)kinase // fructokinase // fructokinase (phosphorylating), EC 2.7.1.1, 2.7.1.4
   ATP + D-Fructose -> ADP + H+ + D-Fructose 6-phosphate  (cytosol)

6. mannose-6-phosphate isomerase, EC 5.3.1.8
   D-Mannose 6-phosphate <-> D-Fructose 6-phosphate  (cytosol)

7. phosphopentomutase, EC 5.4.2, 5.4.2.2, 5.4.2.7
   alpha-D-Ribose 1-phosphate <-> alpha-D-Ribose 5-phosphate  (cytosol)

8. Phosphoglycolate phosphatase, EC 3.1.3.18
   H2O + 2-Phosphoglycolate -> Phosphate + Glycolate  (cytosol)

9. phosphomannomutase, EC 5.4.2.8
   D-Mannose 1-phosphate <-> D-Mannose 6-phosphate  (cytosol)

10. Deoxyribokinase, EC 2.7.1.15
   ATP + Deoxyribose -> ADP + H+ + 2-Deoxy-D-ribose 5-phosphate  (cytosol)

11. deoxyribose-phosphate aldolase, EC 4.1.2.4
   2-Deoxy-D-ribose 5-phosphate -> Acetaldehyde + Glyceraldehyde 3-phosphate  (cytosol)

12. alcohol dehydrogenase (glycerol), EC 1.1.1.21, 1.1.1.72
   H+ + Nicotinamide adenine dinucleotide - reduced + D-Glyceraldehyde <-> Nicotinamide adenine dinucleotide + Glycerol  (cytosol)

13. Glycerol dehydrogenase, EC 1.1.1.6
   Nicotinamide adenine dinucleotide + Glycerol -> H+ + Nicotinamide adenine dinucleotide - reduced + Dihydroxyacetone  (cytosol)

14. glycerol kinase, EC 2.7.1.30
   ATP + Glycerol -> ADP + H+ + Glycerol 3-phosphate  (cytosol)

15. glycerol-3-phosphate dehydrogenase (NAD), EC 1.1.1.94
   Nicotinamide adenine dinucleotide + Glycerol 3-phosphate <-> H+ + Nicotinamide adenine dinucleotide - reduced + Dihydroxyacetone phosphate  (cytosol)

16. Phosphofructokinase (2), EC 2.7.1.11, 2.7.1.144, 2.7.1.56
   ATP + D-Tagatose 6-phosphate -> ADP + H+ + D-Tagatose 1,6-biphosphate  (cytosol)

17. Cytidine hydrolase, EC 3.2.2.3, 3.2.2.8
   H2O + Cytidine -> Cytosine + D-Ribose  (cytosol)

18. ribokinase, EC 2.7.1.15
   ATP + D-Ribose -> ADP + H+ + alpha-D-Ribose 5-phosphate  (cytosol)

19. tartronate semialdehyde reductase, EC 1.1.1, 1.1.1.60
   H+ + Nicotinamide adenine dinucleotide - reduced + 2-Hydroxy-3-oxopropanoate <-> Nicotinamide adenine dinucleotide + (R)-Glycerate  (cytosol)

Subsystem: Alternate Carbon Metabolism